Bile acid synthesis in an organism or community that the file does not name
Subsystem of BC01_53 (blhansen/GEM_method_review), a genome-scale metabolic model of an organism or community that the file does not name. It holds 8 reactions and 15 genes.
The model file names no subsystems; reactions are grouped by the subsystem or pathway that their identifiers have in BiGG, VMH, KEGG or MetaCyc, so a group may be only a fragment of its pathway.

1. alcohol dehydrogenase Bile acid biosynthesis EC:1.1.1.1
   NAD(1-) + 5beta-cholestane-3alpha,7alpha,26-triol ⇌ H+ + NADH(2-) + 3alpha,7alpha-dihydroxy-5beta-cholestan-26-al  (cytoplasm)
   Genes: (HGNC:249 and HGNC:250 and HGNC:251) or HGNC:252 or HGNC:253 or HGNC:255 or HGNC:256

2. 3alpha,7alpha-Dihydroxy-5beta-cholestan-26-al:NAD+ oxidoreductase Bile acid biosynthesis EC:1.2.1.3
   H2O + NAD(1-) + 3alpha,7alpha-dihydroxy-5beta-cholestan-26-al ⇌ 3alpha,7alpha-dihydroxy-5beta-cholestan-26-oic acid + 2 H+ + NADH(2-)  (cytoplasm)
   Genes: HGNC:403 or HGNC:407 or HGNC:412 or HGNC:877

3. RE1807
   H2O + NADP(3-) + 3alpha,7alpha-dihydroxy-5beta-cholestan-26-al ⇌ 3alpha,7alpha-dihydroxy-5beta-cholestan-26-oic acid + 2 H+ + NADPH(4-)  (cytoplasm)

4. RE1804
   NAD(1-) + 5beta-cholestane-3alpha,7alpha,26-triol ⇌ H+ + NADH(2-) + 3alpha,7alpha-dihydroxy-5beta-cholestan-26-al  (mitochondrion)
   Genes: HGNC:2605

5. RE1807
   H2O + NADP(3-) + 3alpha,7alpha-dihydroxy-5beta-cholestan-26-al ⇌ 3alpha,7alpha-dihydroxy-5beta-cholestan-26-oic acid + 2 H+ + NADPH(4-)  (mitochondrion)
   Genes: HGNC:2605

6. RE2626
   H2O + NADP(3-) + 3alpha,7alpha,12alpha-trihydroxy-5beta-cholestan-26-al ⇌ 2 H+ + NADPH(4-) + 3alpha,7alpha,12alpha-trihydroxy-5beta-cholestan-26-oic acid  (mitochondrion)
   Genes: HGNC:2605

7. RE2638
   lithocholate + ATP(4-) + glycine ⇌ glycolithocholate + AMP(2-) + H+ + diphosphate(3-)  (cytoplasm)
   Genes: HGNC:932

8. RE2649
   H2O + propionyl-CoA(4-) ⇌ coenzyme A(4-) + H+ + propionate  (cytoplasm)
   Genes: HGNC:33128 or HGNC:33159 or HGNC:932